cardiolipin biosynthesis I in an organism or community that the file does not name
Subsystem of bin_022 (David-Lee86/min-com-choc), a genome-scale metabolic model of an organism or community that the file does not name. It holds 3 reactions and 1 gene.

1. 3-phosphatidyl-1'-glycerol-3'-phosphate synthase (PHOSPHAGLYPSYN-RXN)
   a CDP-diacylglycerol + sn-glycerol 3-phosphate → CMP + a phosphatidylglycerophosphate + H+  (cytosol)
   Genes: bin_022_contig102_41740_42045_-

2. PGP phosphatase (PGPPHOSPHA-RXN)
   a phosphatidylglycerophosphate + H2O → a phosphatidylglycerol + phosphate  (cytosol)

3. CARDIOLIPSYN-RXN
   2 a phosphatidylglycerol → a cardiolipin + glycerol  (cytosol)
   Genes: bin_022_contig102_41740_42045_-